1196190.3 (emmamglass/PATHGENN): Phenylalanine, tyrosine and tryptophan biosynthesis
Organism: Listeria monocytogenes serotype 1/2a str. 10-1047
19 reactions and 29 genes.
The model file names no subsystems; reactions are grouped by the subsystem or pathway that their identifiers have in BiGG, VMH, KEGG or MetaCyc, so a group may be only a fragment of its pathway.
The model names genes by KEGG entries, such as lmn:LM5578_2439. These are probably homologs, not this organism's own genes.

reaction | equation | compartment | EC | gene rule | PMID
rxn27110_c: Shikimate 5-Dehydrogenase | NADP + Shikimate ⇌ NADPH + 3-Dehydroshikimate + H+ | cytosol | 1.1.1.25, 1.1.1.282 | lmn:LM5578_2439 or lmo:lmo1490 or lmo:lmo0490 or puv:PUV_21100 | -
rxn30580_c: 3-DEHYDROQUINATE-DEHYDRATASE-RXN | 5-Dehydroquinate ⇌ H2O + 3-Dehydroshikimate | cytosol | 4.2.1.10 | puv:PUV_21100 or lmo:lmo0491 | -
rxn19253_c: L-Arogenate hydro-lyase (decarboxylating) | Pretyrosine + H+ → L-Phenylalanine + H2O + CO2 | cytosol | 4.2.1.51, 4.2.1.91 | spt:SPA1000 or mmes:MMSR116_04655 or ror:RORB6_24320 or haa:A5892_18630 or lmr:LMR479A_1629 | -
rxn38710_c: ATP:shikimate 3-phosphotransferase | ATP + Shikimate ⇌ ADP + H+ + 3-phosphoshikimate | cytosol | 2.7.1.71 | lmn:LM5578_1949 | -
rxn33166_c: 3-Phosphoshikimate 1-Carboxyvinyltransferase | 3-phosphoshikimate + Phosphoenolpyruvate → 5-O--1-Carboxyvinyl-3-phosphoshikimate + Phosphate | cytosol | 2.5.1.19 | lmom:IJ09_00215 or emg:BBD33_02220 | -
rxn32460_c: Chorismate Synthase | 5-O--1-Carboxyvinyl-3-phosphoshikimate → Phosphate + Chorismate | cytosol | 4.2.3.5 | lmo:lmo1928 | -
rxn38043_c: ANS | Chorismate + L-Glutamine → Anthranilate + Pyruvate + L-Glutamate + H+ | cytosol | 4.1.3.27 | lmn:LM5578_1780 or lmn:LM5578_0110 or lmn:LM5578_1779 or sen:SACE_5354 | -
rxn38274_c: ANPRT | Anthranilate + PRPP → PPi + H+ + N-5-phosphoribosyl-anthranilate | cytosol | 2.4.2.18 | daa:AKL17_1428 or lmn:LM5578_1778 | -
rxn28082_c: Pra Isomerase | N-5-phosphoribosyl-anthranilate ⇌ 1-(2-carboxyphenylamino)-1-deoxyribulose 5-phosphate | cytosol | 5.3.1.24 | lmo:lmo1629 | -
rxn33706_c: 1-(2-Carboxyphenylamino)-1-deoxy-D-ribulose-5-phosphate | H+ + 1-(2-carboxyphenylamino)-1-deoxyribulose 5-phosphate → H2O + CO2 + Indoleglycerol phosphate | cytosol | 4.1.1.48 | lmn:LM5578_1777 | -
rxn33281_c: (1S,2R)-1-C-(Indol-3-Yl)Glycerol 3-Phosphate D-Glyceraldehyde-3-Phosphate-Lyase | Indoleglycerol phosphate ⇌ indol + Glyceraldehyde3-phosphate | cytosol | 4.1.2.8, 4.2.1.20 | lmo:lmo1628 or lmo:lmo1627 | -
rxn30979_c: L-Serine hydro-lyase (adding indoleglycerol-phosphate) | L-Serine + indol → L-Tryptophan + H2O | cytosol | 4.2.1.122, 4.2.1.20 | lmo:lmo1628 or lmo:lmo1627 | -
rxn32242_c: Chorismate Pyruvate-Lyase (Amino-Accepting; Anthranilate-Forming) | NH3 + Chorismate → H2O + Pyruvate + H+ + Anthranilate | cytosol | 4.1.3.27 | lmn:LM5578_1780 or lmn:LM5578_0110 or lmn:LM5578_1779 or sen:SACE_5354 | -
rxn33299_c: Chorismate Mutase | Chorismate → Prephenate | cytosol | 5.4.99.5 | lmo:lmo1926 or lmo:lmo1600 | -
rxn33346_c: Prephenate Dehydratase | Prephenate + H+ → Phenylpyruvate + H2O + CO2 | cytosol | 4.2.1.51, 4.2.1.91 | spt:SPA1000 or mmes:MMSR116_04655 or ror:RORB6_24320 or haa:A5892_18630 or lmr:LMR479A_1629 | -
rxn37694_c: L-arogenate:2-oxoglutarate aminotransferase | Oxaloacetate + Pretyrosine ⇌ L-Aspartate + Prephenate | cytosol | 2.6.1.57, 2.6.1.78 | mdv:C5Q96_00430 | -
rxn33078_c: Prephenate Dehydrogenase | NAD + Prephenate → NADH + CO2 + p-hydroxyphenylpyruvate | cytosol | 1.3.1.12 | lmn:LM5578_2125 | -
rxn38069_c: Dahpsyn-Rxn.N | H2O + Phosphoenolpyruvate + D-Erythrose4-phosphate → Phosphate + DAHP | cytosol | 2.5.1.54, 4.1.2.15 | lmo:lmo1600 | -
rxn32559_c: 3-Dehydroquinate-Synthase-Rxn.D | DAHP → 5-Dehydroquinate + Phosphate | cytosol | 4.2.3.4 | lmn:LM5578_2128 | -